Vitamine B6 metabolism in Ralstonia pseudosolanacearum GMI1000
Subsystem of Draft network from reut st, a genome-scale metabolic model of Ralstonia pseudosolanacearum GMI1000. It holds 13 reactions and 7 genes.
The model file names no subsystems; reactions are grouped by the subsystem or pathway that their identifiers have in BiGG, VMH, KEGG or MetaCyc, so a group may be only a fragment of its pathway.

reaction | equation | compartment | EC | gene rule | PMID
pyridoxamine 5'-phosphate oxidase | Pyridoxine + Oxygen <=> H2O2 + Pyridoxal | cytosol | 1.4.3.5 | RSc0767 | -
pyridoxamine 5'-phosphate oxidase | Oxygen + Pyridoxamine + H2O <=> Ammonium + H2O2 + Pyridoxal | cytosol | 1.4.3.5 | RSc0767 | -
Erythrose 4-phosphate dehydrogenase | H2O + NAD+ + D Erythrose 4 phosphate <=> 2 H + 4 Phospho D erythronate + Nicotinamide adenine dinucleotide reduced | cytosol | 1.2.1.72 | NOGPR | -
Erythronate 4-phosphate (4per) dehydrogenase | NAD+ + 4 Phospho D erythronate <=> Nicotinamide adenine dinucleotide reduced + 2 Oxo 3 hydroxy 4 phosphobutanoate + H | cytosol | 1.1.1.290 | NOGPR | -
O-Phospho-4-hydroxy-Lthreonine: 2-oxoglutarate aminotransferase | L_Glutamate + 2 Oxo 3 hydroxy 4 phosphobutanoate <=> 2_Oxoglutarate + O Phospho 4 hydroxy L threonine | cytosol | 2.6.1.52 | RSc0903 | -
Pyridoxine 5'-phosphate synthase | O Phospho 4 hydroxy L threonine + NAD+ + 1 Deoxy D xylulose 5 phosphate => 2 H2O + Pyridoxine 5'_phosphate + Phosphate + CO2 + Nicotinamide adenine dinucleotide reduced + H | cytosol | 1.1.1.262, 2.6.99.2 | (RSc1066) or (RSc0517) or (no_ortholog) | -
pyridoxine 5'-phosphate oxidase | Pyridoxine 5'_phosphate + Oxygen => H2O2 + Pyridoxal 5'_phosphate | cytosol | 1.4.3.5 | RSc0767 | -
D-alanine transaminase | Pyridoxal 5'_phosphate + D_Alanine => Pyruvate + Pyridoxamine 5'_phosphate | cytosol | 2.6.1.54 | NOGPR | -
pyridoxamine 5'-phosphate oxidase | Pyridoxamine 5'_phosphate + Oxygen + H2O => Ammonium + Pyridoxal 5'_phosphate + H2O2 | cytosol | 1.4.3.5 | RSc0767 | -
pyridoxal-5'-phosphate phosphohydrolase | Pyridoxamine 5'_phosphate + H2O => Pyridoxamine + Phosphate | cytosol | 3.1.3.74 | NOGPR | -
4-hydroxythreonine-4-phosphate dehydrogenase | NAD+ + O Phospho 4 hydroxy L threonine => H + 2 Amino 3 oxo 4 phosphonooxybutyrate + Nicotinamide adenine dinucleotide reduced | cytosol | 1.1.1.262 | (RSc0517) or (no_ortholog) | -
spontaneous | 2 Amino 3 oxo 4 phosphonooxybutyrate + H => 3 Amino 2 oxopropyl phosphate + CO2 | cytosol | - | NOGPR | -
4-Hydroxy-Lthreonine synthase | H2O + O Phospho 4 hydroxy L threonine => 4 Hydroxy L threonine + Phosphate | cytosol | 4.2.3.1 | RSc1328 | -

Genes: RSc0767, NOGPR, RSc1066, RSc0517, no_ortholog, RSc1328, RSc0903